# Sulfur cycle - Stutzerimonas stutzeri DSM 4166
KEGG pathway psr01320
Organism: Stutzerimonas stutzeri DSM 4166 (Prokaryotes > Bacteria > other Gammaproteobacteria > Stutzerimonas)
Projected from a reference pathway through KEGG orthologs, so not all of it need apply to this organism.
Class: Pathway map

Assimilatory sulfate reduction, sulfate => H2S (module M00176, complete in this genome)
1) Sulfate => Adenylyl sulfate. ATP + Sulfate <=> Diphosphate + Adenylyl sulfate (R00529, EC 2.7.7.4). Catalysed by bifunctional enzyme CysN/CysC: cysN (PSTAA_1014); sulfate adenylyltransferase subunit 2: cysD (PSTAA_1013).
2) Adenylyl sulfate => 3'-Phosphoadenylyl sulfate. ATP + Adenylyl sulfate <=> ADP + 3'-Phosphoadenylyl sulfate (R00509, EC 2.7.1.25). Catalysed by adenylylsulfate kinase: cysC1 (PSTAA_3903); bifunctional enzyme CysN/CysC: cysN.
3) 3'-Phosphoadenylyl sulfate => Sulfite. Thioredoxin + 3'-Phosphoadenylyl sulfate <=> Thioredoxin disulfide + Sulfite + Adenosine 3',5'-bisphosphate (R02021, EC 1.8.4.8). Catalysed by phosphoadenosine phosphosulfate reductase: cysH (PSTAA_2058).
4) Sulfite => Hydrogen sulfide. Hydrogen sulfide + 3 NADP+ + 3 H2O <=> Sulfite + 3 NADPH + 3 H+ (R00858, EC 1.8.1.2). Catalysed by sulfite reductase (NADPH) flavoprotein alpha-component: PSTAA_0961; sulfite reductase (NADPH) hemoprotein beta-component: cysI (PSTAA_2264).

Further reactions
* Thiosulfate => Tetrathionate. 2 Thiosulfate + 2 Ferricytochrome c <=> Tetrathionate + 2 Ferrocytochrome c (R00029, EC 1.8.2.2). Catalysed by thiosulfate dehydrogenase: PSTAA_2981.
* Thiosulfate => Sulfate. Thiosulfate + 5 H2O + 8 Ferricytochrome c <=> 2 Sulfate + 8 Ferrocytochrome c + 10 H+ (R10151). Catalysed by sulfur-oxidizing protein SoxY: PSTAA_2296.
* Hydrogen sulfide => L-Cysteine. O-Acetyl-L-serine + Hydrogen sulfide <=> L-Cysteine + Acetate (R00897, EC 2.5.1.47). Catalysed by cysteine synthase: cysK (PSTAA_2583).

Modules complete in this genome
* Cysteine biosynthesis, serine => cysteine (M00021)
* Assimilatory sulfate reduction, sulfate => H2S (M00176)
